Lactobacillus plantarum strain RI-511 (Tjmoutinho/Lactobacillus): Retinol metabolism
Organism: Lactiplantibacillus plantarum
4 reactions and 7 genes.
The model file names no subsystems; reactions are grouped by the subsystem or pathway that their identifiers have in BiGG, VMH, KEGG or MetaCyc, so a group may be only a fragment of its pathway.

reaction | equation | compartment | EC | gene rule | PMID
rxn01701_c: Palmitoyl-CoA:retinol O-acyltransferase | Palmitoyl-CoA + Retinol <=> CoA + Retinol palmitate | cytosol | 2.3.1.76 | 1590_._374_._peg_._995 | -
rxn06160_c: Acyl-CoA:retinol O-acyltransferase | Retinol + Acyl-CoA <=> CoA + H+ + Retinyl ester | cytosol | 2.3.1.76 | 1590_._374_._peg_._995 | -
rxn01530_c: Retinol:NAD+ oxidoreductase | NAD + Retinol <=> NADH + H+ + Retinal | cytosol | 1.1.1.1, 1.1.1.105 | 1590_._374_._peg_._1035 or 1590_._374_._peg_._2124 or 1590_._374_._peg_._3015 or 1590_._374_._peg_._832 or 1590_._374_._peg_._917 or 1590_._374_._peg_._953 | -
rxn11892_c: Palmitoyl-CoA:retinol O-acyltransferase | Palmitoyl-CoA + 11-cis-Retinol <=> CoA + 11-cis-Retinyl palmitate | cytosol | 2.3.1.76 | 1590_._374_._peg_._995 | -

Genes: 1590_._374_._peg_._995, 1590_._374_._peg_._1035, 1590_._374_._peg_._2124, 1590_._374_._peg_._3015, 1590_._374_._peg_._832, 1590_._374_._peg_._917, 1590_._374_._peg_._953